Central Metabolism in an organism or community that the file does not name
Subsystem of SRR9274987.asm1 (Gibbons-Lab/2021_microbiome_course_data), a genome-scale metabolic model of an organism or community that the file does not name. It holds 3 reactions and 3 genes.
The model file names no subsystems; reactions are grouped by the subsystem or pathway that their identifiers have in BiGG, VMH, KEGG or MetaCyc, so a group may be only a fragment of its pathway.

1. 1,3-propanediol dehydrogenase, EC 1.1.1.202
   3-Hydroxypropanal + H+ + NADH <=> 1,3-Propanediol + NAD+  (cytosol)
   Genes: k141_77_25
   Rhea 23188, 23189; KEGG R03119; MetaNetX MNXR94691

2. Fumarate reductase / succinate dehydrogenase (irreversible) (periplasmic, membrane potential dissipating)
   2 H+ [periplasm] + Menaquinone 8 [cytosol] + Succinate [cytosol] => Fumarate [cytosol] + 2 H+ [cytosol] + Menaquinol 8 [cytosol]
   Genes: k141_51_28
   MetaNetX MNXR99638

3. Pyruvate,phosphate dikinase., EC 2.7.9.1
   ATP + Phosphate + Pyruvate => AMP + H+ + Phosphoenolpyruvate + Diphosphate  (cytosol)
   Genes: k141_25_2
   Rhea 10756, 10757; KEGG R00206; MetaNetX MNXR103107

Genes: k141_77_25, k141_51_28, k141_25_2